Phenylalanine metabolism in an organism or community that the file does not name
Subsystem of Mergem of Mus musculus translated to metanetx (mergem v1.1.0) (natJimenez/eukaryo_methods), a genome-scale metabolic model of an organism or community that the file does not name. It holds 20 reactions and 29 genes.
The model file names no subsystems; reactions are grouped by the subsystem or pathway that their identifiers have in BiGG, VMH, KEGG or MetaCyc, so a group may be only a fragment of its pathway.

1. L-Phenylalanine:2-oxoglutarate aminotransferase, mitochondria (MNXR126234), EC 2.6.1.1, 2.6.1.5, 2.6.1.57, 2.6.1.9
   2-Oxoglutarate + L-Phenylalanine <-> L-Glutamate + Keto-Phenylpyruvate  (mitochondrion)
   Genes: (100754678) or (100762838)

2. L-Phenylalanine carboxy-lyase (MNXR102650), EC 4.1.1.28, 4.1.1.53
   Proton + L-Phenylalanine -> Carbon Dioxide + 2-Phenylethanaminium  (cytoplasm)
   Genes: 100761742

3. Phenethylamine oxidase (MNXR102461), EC 1.4.3.21, 1.4.3.22, 1.4.3.4, 1.4.3.6
   Water + Oxygen + 2-Phenylethanaminium -> Hydrogen Peroxide + Ammonium + Phenylacetaldehyde  (cytoplasm)
   Genes: (100759648) or (100760815) or (100771382) or (100762635)

4. Aldehyde dehydrogenase (phenylacetaldehyde, NADP) (MNXR152944), EC 1.2.1.19, 1.2.1.5
   Water + Nicotinamide Adenine Dinucleotide Phosphate + Phenylacetaldehyde <-> 2 Proton + Nicotinamide Adenine Dinucleotide Phosphate - Reduced + Phenylacetate  (cytoplasm)
   Genes: (100755596) or (100757371) or (100756470) or (100763332) or (100768227)

5. Phenylpyruvate:oxygen oxidoreductase (hydroxylating,decarboxylating) (MNXR103121), EC 1.13.11.27
   Oxygen + Keto-Phenylpyruvate -> 2-Hydroxyphenylacetate + Carbon Dioxide  (cytoplasm)
   Genes: 100768220

6. Phenylacetaldehyde:NAD+ oxidoreductase Phenylalanine metabolism / Styrene degradation EC:1.2.1.5 EC:1.2.1.39 (MNXR152946~)
   Water + Nicotinamide Adenine Dinucleotide + Phenylacetaldehyde -> 2 Proton + Nicotinamide Adenine Dinucleotide - Reduced + Phenylacetate  (mitochondrion)
   Genes: (100755596) or (100757371) or (100756470) or (100763332) or (100768227)

7. Aldehyde:NADP+ oxidoreductase Phenylalanine metabolism EC:1.2.1.5 (MNXR152944~), EC 1.2.1.19
   Water + Nicotinamide Adenine Dinucleotide Phosphate + Phenylacetaldehyde -> 2 Proton + Nicotinamide Adenine Dinucleotide Phosphate - Reduced + Phenylacetate  (mitochondrion)
   Genes: (100755596) or (100757371) or (100756470) or (100763332) or (100768227)

8. L-Tyrosine, Tetrahydrobiopterin:Oxygen Oxidoreductase (3-Hydroxylating) (MNXR189556)
   Oxygen + 5,6,7,8-Tetrahydrobiopterin + L-Tyrosine -> L-Dopa + 6,7-Dihydrobiopterin + Water  (cytoplasm)
   Genes: 100760127

9. L-Tyrosine:Oxygen Oxidoreductase (MNXR106657)
   2 Proton + Oxygen + L-Tyrosine -> L-Dopa + Water  (cytoplasm)
   Genes: 100752294

10. L-Metanephrine:Oxygen Oxidoreductase (Deaminating) (Flavin-Containing) (MNXR109199)
   Water + Metanephrine + Oxygen -> 3-Methoxy-4-Hydroxyphenylglycolaldehyde + Hydrogen Peroxide + Methylammonium  (cytoplasm)
   Genes: (100759648) or (100760815)

11. Catechol O-Methyltransferase (MNXR189181)
   3,4-Dihydroxymandelate + S-Adenosyl-L-Methionine <-> 3-Methoxy-4-Hydroxymandelate + S-Adenosyl-L-Homocysteine + Proton  (cytoplasm)
   Genes: (100770626) or (100751123)

12. Thyroxine 5'-Deiodinase (MNXR158833)
   3,3-Diiodo-L-Thyronine + Iodide + Nicotinamide Adenine Dinucleotide Phosphate <-> Nicotinamide Adenine Dinucleotide Phosphate - Reduced + 3,3,5-Triiodo-L-Thyronine  (cytoplasm)
   Genes: (100753739) or (100774757) or (100765192)

13. L-Thyroxine Iodohydrolase (Reducing) (MNXR158839)
   Iodide + Nicotinamide Adenine Dinucleotide Phosphate + 3,3,5-Triiodo-L-Thyronine <-> Nicotinamide Adenine Dinucleotide Phosphate - Reduced + L-Thyroxine  (cytoplasm)
   Genes: (100774757) or (100765192)

14. Thyroxine 5'-Deiodinase (MNXR158834)
   3,3-Diiodo-L-Thyronine + Iodide + Nicotinamide Adenine Dinucleotide Phosphate <-> 3,3',5'-Triiodothyronine + Nicotinamide Adenine Dinucleotide Phosphate - Reduced  (cytoplasm)
   Genes: (100774757) or (100765192)

15. HMR 6838 (MNXR158835)
   3,3',5'-Triiodothyronine + 3'-Phosphoadenylyl Sulfate -> Proton + Adenosine 3,5-Bismonophosphate + Triiodothyronine Sulfate  (cytoplasm)
   Genes: (100764411) or (100759668) or (100769643)

16. Steryl-Sulfatase (MNXR158836)
   Water + Triiodothyronine Sulfate -> 3,3',5'-Triiodothyronine + Proton + Sulfate  (cytoplasm)
   Genes: 100773352 and 100773060

17. HMR 6844 (MNXR158837)
   3,5-Diiodo-L-Thyronine + 3'-Phosphoadenylyl Sulfate -> 3,5-Diiodo-L-Thyronine 4-O-Sulfate + Proton + Adenosine 3,5-Bismonophosphate  (cytoplasm)
   Genes: (100764411) or (100759668) or (100769643)

18. HMR 6850 (MNXR158838)
   3-Monoiodo-L-Thyronine + 3'-Phosphoadenylyl Sulfate -> 3-Monoiodo-L-Thyronine 4-O-Sulfate + Proton + Adenosine 3,5-Bismonophosphate  (cytoplasm)
   Genes: (100764411) or (100759668) or (100769643)

19. L-Tyrosine, L-Dopa:Oxygen Oxidoreductase (MNXR116062)
   Oxygen + L-Tyrosine -> L-Dopaquinone + Water  (cytoplasm)
   Genes: 100752294

20. L-Phenylalanine:Oxygen Oxidoreductase (Decarboxylating) (MNXR147040)
   Oxygen + L-Phenylalanine -> 2-Phenylacetamide + Carbon Dioxide + Water  (cytoplasm)
   Genes: (100754867) or (100751071) or (100774957) or (100751941)

Genes: 100759648, 100760815, 100771382, 100762635, 100754678, 100762838, 100761742, 100768220, 100755596, 100757371, 100756470, 100763332, 100768227, 100760127, 100752294, 100770626, 100751123, 100753739, 100774757, 100765192, 100764411, 100759668, 100769643, 100773352, 100773060, 100754867, 100751071, 100774957, 100751941